Cardiolipin Biosynthesis CL(22:6(4Z,7Z,10Z,13Z,16Z,19Z)/22:5(4Z,7Z,10Z,13Z,16Z)/16:1(9Z)/16:1(9Z)) (SMP0254458)

Organism: Homo sapiens
Category: Metabolite Pathway / Metabolic

Description
Cardiolipin (CL) is an important component of the inner mitochondrial membrane where it constitutes about 20% of the total lipid composition. It is essential for the optimal function of numerous enzymes that are involved in mitochondrial energy metabolism (Wikipedia). Cardiolipin biosynthesis occurs mainly in the mitochondria, but there also exists an alternative synthesis route for CDP-diacylglycerol that takes place in the endoplasmic reticulum. This second route may supplement this pathway. All membrane-localized enzymes are coloured dark green in the image. First, dihydroxyacetone phosphate (or glycerone phosphate) from glycolysis is used by the cytosolic enzyme glycerol-3-phosphate dehydrogenase [NAD(+)] to synthesize sn-glycerol 3-phosphate. Second, the mitochondrial outer membrane enzyme glycerol-3-phosphate acyltransferase esterifies an acyl-group to the sn-1 position of sn-glycerol 3-phosphate to form 1-acyl-sn-glycerol 3-phosphate (lysophosphatidic acid or LPA). Third, the enzyme 1-acyl-sn-glycerol-3-phosphate acyltransferase converts LPA into phosphatidic acid (PA or 1,2-diacyl-sn-glycerol 3-phosphate) by esterifying an acyl-group to the sn-2 position of the glycerol backbone. PA is then transferred to the inner mitochondrial membrane to continue cardiolipin synthesis. Fourth, magnesium-dependent phosphatidate cytidylyltransferase catalyzes the conversion of PA into CDP-diacylglycerol. Fifth, CDP-diacylglycerol--glycerol-3-phosphate 3-phosphatidyltransferase synthesizes phosphatidylglycerophosphate (PGP). Sixth, phosphatidylglycerophosphatase and protein-tyrosine phosphatase dephosphorylates PGP to form phosphatidylglycerol (PG). Last, cardiolipin synthase catalyzes the synthesis of cardiolipin by transferring a phosphatidyl group from a second CDP-diacylglycerol to PG. It requires a divalent metal cation cofactor.

References
PMID 16678169, PMID 21173190, PMID 22409430, PMID 16460752, PMID 24549054, PMID 7772607, PMID 14702039, PMID 17974005